One subsystem of 446.995 (emmamglass/PATHGENN), a genome-scale metabolic model of Legionella pneumophila: 4 reactions and 3 genes.
The model file names no subsystems; reactions are grouped by the subsystem or pathway that their identifiers have in BiGG, VMH, KEGG or MetaCyc, so a group may be only a fragment of its pathway.
The model names genes by KEGG entries, such as npu:Npun_R3683. These are probably homologs, not this organism's own genes.

reaction | equation | compartment | EC | gene rule | PMID
S-Adenosyl-L-Methionine:Caffeoyl-Coa 3-O-Methyltransferase | 5-Hydroxyferuloyl-CoA + S-Adenosyl-L-methionine ⇌ Sinapoyl-CoA + S-Adenosyl-homocysteine + H+ | cytosol | 2.1.1.104 | npu:Npun_R3683 | -
Beta-D-Glucosyl-2-Coumarinate Glucohydrolase | beta-D-Glucosyl-2-coumarinate + H2O ⇌ 2-Coumarinate + beta-D-Glucose | cytosol | 3.2.1.21 | lxy:O159_27230 | -
phenylacrylic acid decarboxylase | 4-Coumarate + H+ → 4-Vinylphenol + CO2 | cytosol | 4.1.1.- | lpn:lpg2883 | -
rxn02415 | Caffeate + H+ → 3,4-Dihydroxystyrene + CO2 | cytosol | 4.1.1.- | lpn:lpg2883 | -

Subsystem: Phenylpropanoid biosynthesis